One subsystem of Zm_model_may_16_anaerobic_GF_2026_isobutanol (nnguyen3/Zmobilis-OptKnock), a genome-scale metabolic model of Zymomonas mobilis subsp. mobilis ZM4 = ATCC 31821: 15 reactions and 11 genes.

1. Murein polymerizing transglycosylase
   2 Undecaprenyl-diphospho-N-acetylmuramoyl-(N-acetylglucosamine)-L-ala-D-glu-meso-2,6-diaminopimeloyl-D-ala-D-ala [cytosol] -> 2 H+ [cytosol] + Two linked disacharide pentapeptide murein units (uncrosslinked, middle of chain) [periplasm] + 2 Undecaprenyl diphosphate [cytosol]
   Genes: (ZMO1_ZMO0197 and ZMO1_ZMO1639 and (ZMO1_ZMO0830 or ZMO1_ZMO0417)) or (ZMO1_ZMO0499 and ZMO1_ZMO1639 and (ZMO1_ZMO0830 or ZMO1_ZMO0417)) or ((ZMO1_ZMO0830 or ZMO1_ZMO0417) and ZMO1_ZMO0499 and ZMO1_ZMO0825)

2. Murein polymerizing transglycosylase 2 (three linked units)
   Two linked disacharide pentapeptide murein units (uncrosslinked, middle of chain) [periplasm] + Undecaprenyl-diphospho-N-acetylmuramoyl-(N-acetylglucosamine)-L-ala-D-glu-meso-2,6-diaminopimeloyl-D-ala-D-ala [cytosol] -> H+ [cytosol] + Undecaprenyl diphosphate [cytosol] + Three linked disacharide pentapeptide murein units (uncrosslinked, middle of chain) [periplasm]
   Genes: ((ZMO1_ZMO0830 or ZMO1_ZMO0417) and ZMO1_ZMO0197 and ZMO1_ZMO1639) or ((ZMO1_ZMO0830 or ZMO1_ZMO0417) and ZMO1_ZMO0499 and ZMO1_ZMO1639) or ((ZMO1_ZMO0830 or ZMO1_ZMO0417) and ZMO1_ZMO0499 and ZMO1_ZMO0825)

3. Murein crosslinking transpeptidase 1A:(A2pm->D-ala) (periplasm)
   Three linked disacharide pentapeptide murein units (uncrosslinked, middle of chain) -> Three disacharide linked murein units (pentapeptide crosslinked tetrapeptide (A2pm->D-ala) tetrapeptide corsslinked tetrapeptide (A2pm->D-ala)) (middle of chain) + 2 D-Alanine  (periplasm)
   Genes: (ZMO1_ZMO0359 or ZMO1_ZMO0360) or ZMO1_ZMO0825 or (ZMO1_ZMO0499 or ZMO1_ZMO0197)

4. Murein D,D-carboxypeptidase (murein5px4px4p) (periplasm), EC 3.4.16.4
   H2O + Three disacharide linked murein units (pentapeptide crosslinked tetrapeptide (A2pm->D-ala) tetrapeptide corsslinked tetrapeptide (A2pm->D-ala)) (middle of chain) -> D-Alanine + Three disacharide linked murein units (tetrapeptide crosslinked tetrapeptide (A2pm->D-ala) & tetrapeptide corsslinked tetrapeptide (A2pm->D-ala)) (middle of chain)  (periplasm)
   Genes: ZMO1_ZMO1089 or ZMO1_ZMO1089 or ZMO1_ZMO1089 or ZMO1_ZMO0893

5. Murein crosslinking transpeptidase 1A:(A2pm->D-ala) (periplasm)
   Two linked disacharide pentapeptide murein units (uncrosslinked, middle of chain) -> Two disacharide linked murein units, pentapeptide crosslinked tetrapeptide (A2pm->D-ala) (middle of chain) + D-Alanine  (periplasm)
   Genes: (ZMO1_ZMO0359 or ZMO1_ZMO0360) or ZMO1_ZMO0825 or (ZMO1_ZMO0499 or ZMO1_ZMO0197)

6. Murein D,D-carboxypeptidase (murein5px4p) (periplasm), EC 3.4.16.4
   H2O + Two disacharide linked murein units, pentapeptide crosslinked tetrapeptide (A2pm->D-ala) (middle of chain) -> Two disacharide linked murein units, tetrapeptide corsslinked tetrapeptide (A2pm->D-ala) (middle of chain) + D-Alanine  (periplasm)
   Genes: ZMO1_ZMO1089 or ZMO1_ZMO1089 or ZMO1_ZMO1089 or ZMO1_ZMO0893

7. Murein L,D-carboxypeptidase (murein5px4p) (periplasm), EC 3.4.17.13
   H2O + Two disacharide linked murein units, pentapeptide crosslinked tetrapeptide (A2pm->D-ala) (middle of chain) -> Two disacharide linked murein units, tripeptide crosslinked tetrapeptide (A2pm->D-ala) (middle of chain) + D-Alanyl-D-alanine  (periplasm)
   Genes: ZMO1_ZMO1764

8. Murein crosslinking transpeptidase 1B:(A2pm->A2pm) (periplasm)
   Two linked disacharide pentapeptide murein units (uncrosslinked, middle of chain) -> D-Alanyl-D-alanine + Two disacharide linked murein units, pentapeptide corsslinked tripeptide (A2pm->A2pm) (middle of chain)  (periplasm)
   Genes: ZMO1_ZMO1764

9. Murein L,D-carboxypeptidase (murein5px3p) (periplasm), EC 3.4.17.13
   H2O + Two disacharide linked murein units, pentapeptide corsslinked tripeptide (A2pm->A2pm) (middle of chain) -> D-Alanyl-D-alanine + Two disacharide linked murein units, tripeptide crosslinked tripeptide (A2pm->A2pm) (middle of chain)  (periplasm)
   Genes: ZMO1_ZMO1764

10. Murein D,D-carboxypeptidase (murein5p5p) (periplasm), EC 3.4.16.4
   Two linked disacharide pentapeptide murein units (uncrosslinked, middle of chain) + H2O -> Two linked disacharide pentapeptide and tetrapeptide murein units (uncrosslinked, middle of chain) + D-Alanine  (periplasm)
   Genes: ZMO1_ZMO1089

11. Murein D,D-carboxypeptidase (murein5p4p) (periplasm), EC 3.4.16.4
   H2O + Two linked disacharide pentapeptide and tetrapeptide murein units (uncrosslinked, middle of chain) -> Two linked disacharide tetrapeptide murein units (uncrosslinked, middle of chain) + D-Alanine  (periplasm)
   Genes: ZMO1_ZMO1089

12. Murein L,D-carboxypeptidase (murein4p4p) (periplasm), EC 3.4.17.13
   H2O + Two linked disacharide tetrapeptide murein units (uncrosslinked, middle of chain) -> D-Alanine + Two linked disacharide tetrapeptide and tripeptide murein units (uncrosslinked, middle of chain)  (periplasm)
   Genes: ZMO1_ZMO1764

13. Murein L,D-carboxypeptidase (murein4p3p) (periplasm), EC 3.4.17.13
   H2O + Two linked disacharide tetrapeptide and tripeptide murein units (uncrosslinked, middle of chain) -> Two linked disacharide tripeptide murein units (uncrosslinked, middle of chain) + D-Alanine  (periplasm)
   Genes: ZMO1_ZMO1764

14. Murein L,D-carboxypeptidase (murein5p5p) (periplasm), EC 3.4.17.13
   Two linked disacharide pentapeptide murein units (uncrosslinked, middle of chain) + H2O -> D-Alanyl-D-alanine + Two linked disacharide pentapeptide and tripeptide murein units (uncrosslinked, middle of chain)  (periplasm)
   Genes: ZMO1_ZMO1764

15. Murein D,D-carboxypeptidase (murein5p3p) (periplasm), EC 3.4.16.4
   H2O + Two linked disacharide pentapeptide and tripeptide murein units (uncrosslinked, middle of chain) -> D-Alanine + Two linked disacharide tetrapeptide and tripeptide murein units (uncrosslinked, middle of chain)  (periplasm)
   Genes: ZMO1_ZMO1089 or ZMO1_ZMO1089 or ZMO1_ZMO1089 or ZMO1_ZMO0893

Subsystem: Murein Biosynthesis